allOutput (diCenzo-GC/S_meliloti_pSymA_swapping): Pyruvate metabolism
Organism: an organism or community that the file does not name
10 reactions and 16 genes.
The model file names no subsystems; reactions are grouped by the subsystem or pathway that their identifiers have in BiGG, VMH, KEGG or MetaCyc, so a group may be only a fragment of its pathway.

reaction | equation | compartment | EC | gene rule | PMID
rxn01834_c0: S Lactoylglutathione methylglyoxal lyase isomerizing | (R)-S-Lactoylglutathione <-> GSH + 2-Oxopropanal | cytosol | 4.4.1.5 | smc00290 | -
rxn01053_c0: (S)-lactaldehyde:NAD+ oxidoreductase | H2O + NAD + L-Lactaldehyde <-> 2 H+ + NADH + L-Lactate | cytosol | 1.2.1.-, 1.2.1.21, 1.2.1.22 | (smc04385 or smb20891) or (smc02322 and smc02322) | -
rxn00145_c0: (S)-Lactate:ferricytochrome-c 2-oxidoreductase | L-Lactate + 2 Cytochrome c3+ <-> 2 H+ + Pyruvate + 2 Cytochrome c2+ | cytosol | 1.1.2.3 | smc01740 or smc01712 or smb20850 | -
rxn00151_c0: ATP:pyruvate,orthophosphate phosphotransferase | H+ + ATP + Phosphate + Pyruvate <-> PPi + Phosphoenolpyruvate + AMP | cytosol | 2.7.9.1 | smc00025 | -
rxn00146: (R)-Lactate:ferricytochrome-c 2-oxidoreductase | D-Lactate + Cytochrome c3+ <-> H+ + Pyruvate + Cytochrome c2+ | cytosol | 1.1.2.4 | smc01455 | -
rxn00330_c0: L-Malate glyoxylate-lyase (CoA-acetylating) | Acetyl-CoA + H2O + Glyoxalate -> H+ + CoA + L-Malate | cytosol | 2.3.3.9, 4.1.3.2 | smc02581 | -
rxn00161_c0: (S)-Malate:NADP+ oxidoreductase(oxaloacetate-decarboxylating) | NADP + L-Malate -> CO2 + NADPH + Pyruvate | cytosol | 1.1.1.40 | smc01126 | -
rxn00159_c0: (S)-Malate:NADP+ oxidoreductase(oxaloacetate-decarboxylating) | NAD + L-Malate -> CO2 + NADH + Pyruvate | cytosol | 1.1.1.38, 1.1.1.39 | smc00169 | -
rxn01274_c0: S-(2-Hydroxyacyl)glutathione hydrolase | H2O + (R)-S-Lactoylglutathione -> H+ + GSH + D-Lactate | cytosol | 3.1.2.6 | smc00708 or smb20991 or smb20992 | -
rxn00227_c0: Acetyl phosphate phosphohydrolase | Acetylphosphate + H2O -> 2 H+ + Acetate + Phosphate | cytosol | 3.6.1.7 | smb20590 | -